Pentose phosphate pathway in Parabacteroides distasonis ATCC 8503
Subsystem of EMBL GEMs Parabacteroides distasonis ATCC 8503, a genome-scale metabolic model of Parabacteroides distasonis ATCC 8503. It holds 12 reactions and 12 genes.
The model file names no subsystems; reactions are grouped by the subsystem or pathway that their identifiers have in BiGG, VMH, KEGG or MetaCyc, so a group may be only a fragment of its pathway.

- 2-Dehydro-3-deoxy-D-gluconate 6-phosphate → Glyceraldehyde 3-phosphate + Pyruvate in the cytosol. 2-dehydro-3-deoxy-phosphogluconate aldolase (EC 4.1.2.55), encoded by WP_009016689.1.
- Glyceraldehyde 3-phosphate + Sedoheptulose 7-phosphate ⇌ D-Erythrose 4-phosphate + D-Fructose 6-phosphate in the cytosol. Transaldolase (EC 2.2.1.2), encoded by fsa.
- Sedoheptulose 1,7-bisphosphate ⇌ Dihydroxyacetone phosphate + D-Erythrose 4-phosphate in the cytosol. Sedoheptulose 1,7-bisphosphate D-glyceraldehyde-3-phosphate-lyase (EC 4.1.2.13), no gene assigned.
- D-Erythrose 4-phosphate + D-Xylulose 5-phosphate ⇌ D-Fructose 6-phosphate + Glyceraldehyde 3-phosphate in the cytosol. Transketolase (EC 2.2.1.1), encoded by WP_011966554.1.
- Alpha-D-Ribose 5-phosphate + D-Xylulose 5-phosphate ⇌ Glyceraldehyde 3-phosphate + Sedoheptulose 7-phosphate in the cytosol. Transketolase (EC 2.2.1.1), encoded by WP_011966554.1.
- ATP + Sedoheptulose 7-phosphate → ADP + H+ + Sedoheptulose 1,7-bisphosphate in the cytosol. Phosphofructokinase (s7p) (EC 2.7.1.11), encoded by WP_005858904.1.
- D-Glucose 6-phosphate + NADP+ ⇌ 6-phospho-D-glucono-1,5-lactone + H+ + NADPH in the cytosol. Glucose 6-phosphate dehydrogenase (EC 1.1.1.49), encoded by WP_011966109.1.
- 6-phospho-D-glucono-1,5-lactone + H2O → 6-Phospho-D-gluconate + H+ in the cytosol. 6-phosphogluconolactonase (EC 3.1.1.31), encoded by WP_011966110.1.
- 6-Phospho-D-gluconate + NADP+ → CO2 + NADPH + D-Ribulose 5-phosphate in the cytosol. Phosphogluconate dehydrogenase (EC 1.1.1.44), encoded by WP_011966108.1.
- D-Ribulose 5-phosphate ⇌ D-Xylulose 5-phosphate in the cytosol. Ribulose 5-phosphate 3-epimerase (EC 5.1.3.1), encoded by WP_011966411.1 or WP_011966567.1.
- Alpha-D-Ribose 5-phosphate ⇌ D-Ribulose 5-phosphate in the cytosol. Ribose-5-phosphate isomerase (EC 5.3.1.6), encoded by WP_005866347.1 or WP_011966698.1.
- D-Glucose 6-phosphate ⇌ Beta D glucose 6 phosphate in the cytosol. Glucose 6 phosphate isomerase (EC 5.3.1.9), encoded by WP_009276520.1.

Genes: WP_009016689.1, WP_011966109.1, WP_009276520.1, WP_011966108.1, WP_005858904.1, WP_011966110.1, WP_011966411.1, WP_011966567.1, WP_005866347.1, WP_011966698.1, fsa, WP_011966554.1